One subsystem of Pseudomonas putida KT2440 (brsynth/rptools), a genome-scale metabolic model of Pseudomonas putida KT2440: 5 reactions and 4 genes.

1. R3E60B554, EC 2.7.2.1, 2.7.2.15
   acetate + ATP <=> acetyl phosphate + ADP  (cytoplasm)

2. REA1C9317, EC 2.3.1.8
   CoA + acetyl phosphate <=> acetyl-CoA + phosphate  (cytoplasm)
   Genes: PTA_PSEPK

3. R60B0BE3, EC 1.2.1.10
   CoA + acetaldehyde + NAD(+) <=> H(+) + NADH + acetyl-CoA  (cytoplasm)
   Genes: pWW0_093

4. R7440BED0, EC 1.1.1.1, 1.1.1.71
   H(+) + NADH + acetaldehyde => ethanol + NAD(+)  (cytoplasm)
   Genes: Q88G86_PSEPK

5. RE9BEE912, EC 4.1.1.31
   CO2 + H2O + phosphoenolpyruvate => H(+) + oxaloacetate + phosphate  (cytoplasm)
   Genes: CAPP_PSEPK

Genes: pWW0_093, Q88G86_PSEPK, CAPP_PSEPK, PTA_PSEPK

Subsystem: seed:Fermentations/ Mixed acid/Pyruvate to Ethanol and Formate